46503.2312 (emmamglass/PATHGENN): Histidine metabolism
Organism: Parabacteroides merdae
14 reactions and 15 genes.
The model file names no subsystems; reactions are grouped by the subsystem or pathway that their identifiers have in BiGG, VMH, KEGG or MetaCyc, so a group may be only a fragment of its pathway.
Identifiers like pdi:BDI_0966 are KEGG genes, often of other species, which seem to stand in for this genome's matching genes.

1. Phosphoribosyladenosine Triphosphate:Pyrophosphate Phosphoribosyltransferase, EC 2.4.2.17
   ATP + PRPP -> PPi + H+ + Phosphoribosyl-ATP  (cytosol)
   Genes: pdi:BDI_0966

2. Phosphoribosyl-Atp Pyrophosphatase, EC 3.6.1.31
   Phosphoribosyl-ATP + H2O -> Phosphoribosyl-AMP + PPi + 2 H+  (cytosol)
   Genes: pdi:BDI_2019

3. 1-(5-phospho-D-ribosyl)-AMP 1,6-hydrolase, EC 3.5.4.19
   H2O + Phosphoribosyl-AMP <-> phosphoribosylformiminoaicar-phosphate  (cytosol)
   Genes: pdi:BDI_2019

4. 1-(5-Phosphoribosyl)-5-[(5-Phosphoribosylamino)Methylideneamino]Imidazole-4-Carboxamide Ketol-Isomerase, EC 5.3.1.16
   phosphoribosylformiminoaicar-phosphate <-> phosphoribulosylformimino-AICAR-phosphate  (cytosol)
   Genes: parc:CI960_16515

5. GLUTAMIDOTRANS-RXN, EC 2.4.2.-, 4.1.3.-, 4.3.2.10
   L-Glutamine + phosphoribulosylformimino-AICAR-phosphate -> L-Glutamate + H+ + D-erythro-imidazol-glycerol-phosphate + AICAR  (cytosol)
   Genes: pdi:BDI_2016 or parc:CI960_16520 or rsy:RSUY_05230

6. 5-Amino-2-oxopentanoate:2-oxoglutarate aminotransferase, EC 2.6.1.9
   L-Glutamate + imidazole acetol-phosphate <-> 2-Oxoglutarate + L-histidinol-phosphate  (cytosol)
   Genes: pdi:BDI_0968

7. HISTIDPHOS-RXN, EC 3.1.3.15
   L-histidinol-phosphate + H2O -> Phosphate + L-Histidinol  (cytosol)
   Genes: pdi:BDI_1238 or pdi:BDI_0969

8. Histidinol dehydrogenase, EC 1.1.1.23
   L-Histidinol + NAD <-> NADH + H+ + L-Histidinal  (cytosol)
   Genes: pdi:BDI_0967

9. Histidinal dehydrogenase, EC 1.1.1.23
   L-Histidinal + H2O + NAD <-> L-Histidine + NADH + 2 H+  (cytosol)
   Genes: pdi:BDI_0967

10. L-Histidine Ammonia-Lyase (Urocanate-Forming), EC 4.3.1.3
   L-Histidine -> Urocanate + NH3  (cytosol)
   Genes: parc:CI960_01385

11. 4,5-Dihydro-4-oxo-5-imidazolepropanoate hydro-lyase, EC 4.2.1.49
   4-Imidazolone-5-propanoate <-> Urocanate + H2O  (cytosol)
   Genes: pdi:BDI_3644

12. 5-Formiminotetrahydrofolate:L-glutamate N-formiminotransferase, EC 2.1.2.5
   5-Formiminotetrahydrofolate + L-Glutamate <-> Tetrahydrofolate + N-Formimino-L-glutamate  (cytosol)
   Genes: acf:AciM339_1462 or pdi:BDI_3645

13. D-erythro-1-(Imidazol-4-yl)glycerol 3-phosphate hydro-lyase, EC 4.2.1.19
   D-erythro-imidazol-glycerol-phosphate -> imidazole acetol-phosphate + H2O  (cytosol)
   Genes: pdi:BDI_0969

14. 4-imidazolone-5-propanoate amidohydrolase, EC 3.5.2.7
   H2O + 4-Imidazolone-5-propanoate -> N-Formimino-L-glutamate  (cytosol)
   Genes: pdi:BDI_3646

Genes: pdi:BDI_2019, pdi:BDI_0966, pdi:BDI_0967, pdi:BDI_1238, pdi:BDI_0969, pdi:BDI_3644, pdi:BDI_0968, pdi:BDI_3646, parc:CI960_16515, acf:AciM339_1462, pdi:BDI_3645, pdi:BDI_2016, parc:CI960_16520, rsy:RSUY_05230, parc:CI960_01385